SRR9274568.asm1 (Gibbons-Lab/2021_microbiome_course_data): ATP-driven transport
Organism: an organism or community that the file does not name
12 reactions and 18 genes.
The model file names no subsystems; reactions are grouped by the subsystem or pathway that their identifiers have in BiGG, VMH, KEGG or MetaCyc, so a group may be only a fragment of its pathway.

1. L-arginine transport via ABC system, EC 3.6.3.21
   L-Arginine [extracellular space] + ATP [cytosol] + H2O [cytosol] -> ADP [cytosol] + L-Arginine [cytosol] + H+ [cytosol] + Phosphate [cytosol]
   Genes: k141_23_43 or k141_25_493 or k141_25_597 or k141_25_598 or (k141_25_597 and k141_25_599) or (k141_25_597 and k141_25_598 and k141_25_600)
   Rhea 29879, 29880; MetaNetX MNXR95952

2. L-asparagine transport via ABC system
   L-Asparagine [extracellular space] + ATP [cytosol] + H2O [cytosol] -> ADP [cytosol] + L-Asparagine [cytosol] + H+ [cytosol] + Phosphate [cytosol]
   Genes: k141_23_43 or k141_25_493 or k141_25_597 or k141_25_598
   MetaNetX MNXR96065

3. Glycine transport via ABC system
   ATP [cytosol] + Glycine [extracellular space] + H2O [cytosol] -> ADP [cytosol] + Glycine [cytosol] + H+ [cytosol] + Phosphate [cytosol]
   Genes: k141_23_43 or k141_25_493 or k141_25_597 or k141_25_598
   MetaNetX MNXR100367

4. L-lysine transport via ABC system, EC 3.6.3.21
   ATP [cytosol] + H2O [cytosol] + L-Lysine [extracellular space] -> ADP [cytosol] + H+ [cytosol] + L-Lysine [cytosol] + Phosphate [cytosol]
   Genes: k141_23_43 or k141_25_493 or k141_25_524 or k141_25_597 or k141_25_598
   Rhea 29887, 29888; MetaNetX MNXR101265

5. NAabc
   ATP [cytosol] + H2O [cytosol] + Sodium [extracellular space] -> ADP [cytosol] + H+ [cytosol] + Sodium [cytosol] + Phosphate [cytosol]
   Genes: k141_22_164 or k141_22_176 or k141_25_62

6. NO3abc
   ATP [cytosol] + H2O [cytosol] + Nitrate [extracellular space] -> ADP [cytosol] + H+ [cytosol] + Nitrate [cytosol] + Phosphate [cytosol]
   Genes: k141_22_295

7. PHEabc
   ATP [cytosol] + H2O [cytosol] + L-Phenylalanine [extracellular space] -> ADP [cytosol] + H+ [cytosol] + L-Phenylalanine [cytosol] + Phosphate [cytosol]
   Genes: k141_23_43 or k141_25_493 or k141_25_597 or k141_25_598

8. Raffinose transport via ABC system (import)
   ATP [cytosol] + H2O [cytosol] + Raffinose [extracellular space] -> ADP [cytosol] + H+ [cytosol] + Phosphate [cytosol] + Raffinose [cytosol]
   Genes: k141_7_41 and k141_7_42
   MetaNetX MNXR103417

9. L-serine transport via ABC system
   ATP [cytosol] + H2O [cytosol] + L-Serine [extracellular space] -> ADP [cytosol] + H+ [cytosol] + Phosphate [cytosol] + L-Serine [cytosol]
   Genes: k141_23_43 or k141_25_493 or k141_25_597 or k141_25_598
   MetaNetX MNXR104351

10. L-threonine transport via ABC system
   ATP [cytosol] + H2O [cytosol] + L-Threonine [extracellular space] -> ADP [cytosol] + H+ [cytosol] + Phosphate [cytosol] + L-Threonine [cytosol]
   Genes: k141_23_43 or k141_25_493 or k141_25_597 or k141_25_598 or (k141_25_462 and k141_25_463 and k141_25_464 and k141_25_465 and k141_25_466)
   MetaNetX MNXR104849

11. TRPabc
   ATP [cytosol] + H2O [cytosol] + L-Tryptophan [extracellular space] -> ADP [cytosol] + H+ [cytosol] + Phosphate [cytosol] + L-Tryptophan [cytosol]
   Genes: k141_23_43 or k141_25_493 or k141_25_597 or k141_25_598

12. TYRabc
   ATP [cytosol] + H2O [cytosol] + L-Tyrosine [extracellular space] -> ADP [cytosol] + H+ [cytosol] + Phosphate [cytosol] + L-Tyrosine [cytosol]
   Genes: k141_23_43 or k141_25_493 or k141_25_597 or k141_25_598